One subsystem of AGORA2 Streptococcus agalactiae GB00013, a genome-scale metabolic model of Streptococcus agalactiae GB00013, version 2.01: 19 reactions and 31 genes.

reaction | equation | compartment | EC | gene rule | PMID
Hexosaminidase | N,N-diacetylchitobiose + H2O <=> 2 N-acetyl-D-glucosamine | cytosol | 3.2.1.52 | SAG0303_RS118770 | -
N-Acetylglucosamine Kinase | N-acetyl-D-glucosamine + ATP => N-acetyl-D-glucosamine 6-phosphate(2-) + ADP + H+ | cytosol | 2.7.1.59 | - | -
Phosphoacetylglucosamine Mutase | N-acetyl-D-glucosamine 6-phosphate(2-) <=> N-Acetyl-D-glucosamine 1-phosphate | cytosol | 5.4.2.3 | SAG0303_RS113855 or WP_000077206.1 or SAG0303_RS119640 or WP_000077186.1 or SAG0303_RS119895 or WP_000314817.1_A or SAG0303_RS120530 or WP_000314817.1_B | -
UDP-N-Acetylglucosamine Diphosphorylase | N-Acetyl-D-glucosamine 1-phosphate + H+ + UTP => Diphosphate + UDP-N-acetyl-alpha-D-glucosamine(2-) | cytosol | 2.7.7.23 | 1154894.3.1679_5_4.peg | -
UDP-N-acetylglucosamine 2-epimerase | UDP-N-acetyl-alpha-D-glucosamine(2-) <=> UDP-N-acetyl-D-mannosamine | cytosol | 5.1.3.14 | WP_000717639.1 or SAG0303_RS116625 | -
beta-1,4-N-acetylmannosaminyltransferase | UDP-N-acetyl-D-mannosamine + Undecaprenyl diphospho N-acetyl-glucosamine <=> N-Acetyl-beta-D-mannosaminyl-1,4-N-acetyl-D- glucosaminyldiphosphoundecaprenol + H+ + UDP | cytosol | 2.4.1.187 | - | -
UDP-N-acetyl-D-glucosamine 2-epimerase (Hydrolysis) | H2O + UDP-N-acetyl-alpha-D-glucosamine(2-) <=> N-acetyl-D-mannosamine + H+ + UDP | cytosol | 3.2.1.183, 5.1.3.14, 5.1.3.7 | WP_000717639.1 or SAG0303_RS116625 | -
N-acetylneuraminate synthase | N-acetyl-D-mannosamine + H2O + Phosphoenolpyruvate => N-acetylneuraminate + phosphate | cytosol | 2.5.1.56, 4.1.3.19 | (SAG0303_RS116620 or WP_000262516.1) or WP_000578149.1 | -
N-Acetylneuraminate lyase | N-acetylneuraminate => N-acetyl-D-mannosamine + Pyruvate | cytosol | 4.1.3.3 | (WP_000654092.1 or SAG0303_RS114960) or (WP_000654092.1 or SAG0303_RS114960) | -
N-Acetyl-D-Mannosamine Kinase | N-acetyl-D-mannosamine + ATP => N-acetyl-D-mannosamine 6-phosphate(2-) + ADP + H+ | cytosol | 2.7.1.60 | SAG0303_RS114965 | -
N-Acetylneuraminate 9-Phosphate Pyruvate-Lyase (Pyruvate-Phosphorylating) | N-acetyl-D-mannosamine 6-phosphate(2-) + H2O + Phosphoenolpyruvate => N-Acetylneuraminate 9-phosphate + phosphate | cytosol | 2.5.1.57 | WP_000578149.1 | -
N-acetylmannosamine 6-phosphate epimerase | N-acetyl-D-mannosamine 6-phosphate(2-) <=> N-acetyl-D-glucosamine 6-phosphate(2-) | cytosol | 5.1.3.9 | WP_001120330.1 or SAG0303_RS114930 | -
N-Acetylglucosamine-6-Phosphate Deacetylase | N-acetyl-D-glucosamine 6-phosphate(2-) + H2O => Acetate + D-Glucosamine 6-phosphate | cytosol | 3.5.1.25 | nagA or SAG0303_RS113990 | -
Glucosamine-6-Phosphate Deaminase | D-Glucosamine 6-phosphate + H2O => D-Fructose 6-phosphate + Ammonium | cytosol | 3.5.99.6 | WP_001263956.1 or SAG0303_RS118310 | -
Glutamine-Fructose-6-Phosphate Transaminase | D-Fructose 6-phosphate + L-glutamine => D-Glucosamine 6-phosphate + L-glutamate | cytosol | 2.6.1.16 | 1154894.3.615.peg | -
CMP Sialic Acid Synthase | N-acetylneuraminate + CTP => CMP-N-acetyl-beta-neuraminate(2-) + Diphosphate | cytosol | 2.7.7.43 | SAG0303_RS116635 | -
UDP-N-Acetylglucosamine 4-Epimerase | UDP-N-acetyl-alpha-D-glucosamine(2-) <=> UDP-N-acetyl-D-galactosamine(2-) | cytosol | 5.1.3.7 | SAG0303_RS120250 | -
UDP-N-acetylglucosamine 1-carboxyvinyltransferase (EC 2.5.1.7) | Phosphoenolpyruvate + UDP-N-acetyl-alpha-D-glucosamine(2-) <=> phosphate + UDP-N-acetyl-3-O-(1-carboxyvinyl)-D-glucosamine | cytosol | 2.5.1.7 | SAG0303_RS117990 or SAG0303_RS118105 or murA or WP_001226242.1 | -
UDPglucosamine 4-epimerase | UDP-glucosamine <=> UDP-galactosamine | cytosol | - | SAG0303_RS120250 | -

Genes: SAG0303_RS113855, WP_000077206.1, SAG0303_RS119640, WP_000077186.1, SAG0303_RS119895, WP_000314817.1_A, SAG0303_RS120530, WP_000314817.1_B, WP_000578149.1, SAG0303_RS116620, WP_000262516.1, WP_000654092.1, SAG0303_RS114960, nagA, SAG0303_RS113990, SAG0303_RS118770, WP_001120330.1, SAG0303_RS114930, SAG0303_RS114965, SAG0303_RS116635, SAG0303_RS120250, WP_001263956.1, SAG0303_RS118310, 1154894.3.615.peg, WP_000717639.1, SAG0303_RS116625, SAG0303_RS117990, SAG0303_RS118105, murA, WP_001226242.1, 1154894.3.1679_5_4.peg

Subsystem: Aminosugar metabolism